One subsystem of AGORA 1.03 Staphylococcus warneri SG1, a genome-scale metabolic model of Staphylococcus warneri SG1: 156 reactions and 112 genes.

reaction | equation | compartment | EC | gene rule | PMID
Demand for ATP, Cytosolic | ATP + H2O => ADP + H+ + phosphate | cytosol | - | - | -
DNA replication | => DNA replication | cytosol | - | g.31042.CDS.518 and g.31042.CDS.442 and g.31042.CDS.1092 and g.31042.CDS.1224 and g.31042.CDS.1051 and unknown gene and g.31042.CDS.138 and g.31042.CDS.194 and g.31042.CDS.1178 and (g.31042.CDS.2423 or g.31042.CDS.76) and g.31042.CDS.301 and g.31042.CDS.1643 and g.31042.CDS.2325 and g.31042.CDS.2042 and g.31042.CDS.1362 and g.31042.CDS.1925 and g.31042.CDS.1192 and g.31042.CDS.1786 and g.31042.CDS.542 and g.31042.CDS.929 and unknown gene and (g.31042.CDS.1122 or g.31042.CDS.1445) and g.31042.CDS.1371 | -
Protein biosynthesis | => Protein biosynthesis | cytosol | - | g.31042.CDS.673 and g.31042.CDS.1624 and g.31042.CDS.1241 and g.31042.CDS.1821 and g.31042.CDS.1735 and g.31042.CDS.1365 and g.31042.CDS.1246 and g.31042.CDS.639 and g.31042.CDS.2252 and g.31042.CDS.697 and g.31042.CDS.503 and (g.31042.CDS.532 or g.31042.CDS.1811) and g.31042.CDS.261 and g.31042.CDS.2040 and g.31042.CDS.897 and g.31042.CDS.2288 and g.31042.CDS.798 and g.31042.CDS.180 and g.31042.CDS.645 and g.31042.CDS.149 and g.31042.CDS.2393 and g.31042.CDS.1047 and g.31042.CDS.2030 and unknown gene and g.31042.CDS.1037 and g.31042.CDS.999 and g.31042.CDS.446 and g.31042.CDS.276 and g.31042.CDS.647 and g.31042.CDS.965 and g.31042.CDS.53 and g.31042.CDS.1620 and g.31042.CDS.1537 and g.31042.CDS.809 and g.31042.CDS.251 and g.31042.CDS.1784 and g.31042.CDS.425 and g.31042.CDS.2309 and g.31042.CDS.592 and g.31042.CDS.2396 and g.31042.CDS.1490 and g.31042.CDS.1920 and g.31042.CDS.903 and g.31042.CDS.1694 and g.31042.CDS.1538 and g.31042.CDS.2006 and g.31042.CDS.1206 and g.31042.CDS.866 and g.31042.CDS.391 and g.31042.CDS.693 and g.31042.CDS.1809 and g.31042.CDS.1945 and g.31042.CDS.749 and g.31042.CDS.1438 and g.31042.CDS.507 and g.31042.CDS.2009 and unknown gene and g.31042.CDS.398 and g.31042.CDS.1952 and (g.31042.CDS.952 or g.31042.CDS.2002 or g.31042.CDS.1023) and g.31042.CDS.343 and g.31042.CDS.1176 and g.31042.CDS.1379 and g.31042.CDS.1484 and g.31042.CDS.2174 and g.31042.CDS.1069 and g.31042.CDS.370 and g.31042.CDS.220 and g.31042.CDS.987 and g.31042.CDS.1692 and g.31042.CDS.2211 and g.31042.CDS.907 and unknown gene and g.31042.CDS.747 and g.31042.CDS.371 and g.31042.CDS.2321 and g.31042.CDS.1163 | -
RNA transcription | => RNA transcription | cytosol | - | g.31042.CDS.2077 and g.31042.CDS.1223 and g.31042.CDS.2250 and g.31042.CDS.1079 and g.31042.CDS.1411 and g.31042.CDS.1614 and g.31042.CDS.471 and g.31042.CDS.111 and g.31042.CDS.1893 and g.31042.CDS.1746 and unknown gene and g.31042.CDS.408 and g.31042.CDS.2120 | -
Boundary reactions, cytosol, leaves the system: 5-Methylthio-D-ribose; L-homocysteine.
Boundary reactions, cytosol, both ways: 4,5-dihydroxy-2,3-pentanedione; Produced biomass; Peptidoglycan polymer (n-1 subunits).
Boundary reactions, extracellular space, both ways: 1,2-Diacyl-sn-glycerol (dioctadecanoyl, n-C18:0); meso-2,6-Diaminoheptanedioate; 3-methyl-2-oxopentanoate; 4-Aminobenzoate; 4-hydroxybenzoate; Citrate-Mg; acetate; acetaldehyde; N-acetyl-D-glucosamine; (R)-Acetoin; Adenosine; 2-Oxoglutarate; D-alanine; L-alanine; L-alanyl-L-aspartate; L-alanyl-L-glutamine; L-alanyl-L-glutamate; L-alanylglycine; L-alanyl-L-histidine; L-alanyl-L-leucine; L-alanyl-L-threonine; Arbutin; L-argininium(1+); Arsenobetaine; L-asparagine; arsenite; arsenate; L-aspartate(1-); Biotin; calcium(2+); Cadmium; L-cysteinylglycine; Choline; Choline sulfate; Citrate; Chloride; carbon dioxide; Co2+; L-Carnitine; crotonobetaine; Cu2+; L-cysteine; Cytidine; 2-deoxyadenosine; Deoxycytidine; Deoxyguanosine; Diacetyl; Deoxyinosine; 2-deoxy-D-ribose; Deoxyuridine; ethanol; Fe2+; Fe3+; Ferrichrome; Formate; D-Fructose; D-Galactose; galactitol; D-Glucosamine; gamma-butyrobetaine; glycolaldehyde; D-glucose; D-gluconate; L-glutamine; L-glutamate(1-); Glycine; Glycyl-L-asparagine; Glycyl-L-aspartate; glycine betaine; Glycerol; Gly-Cys; Glycyl-L-glutamine; Glycyl-L-glutamate; Glycylleucine; Glycyl-L-methionine; Glycylphenylalanine; Glycylproline; Glycyl-L-tyrosine; Oxidized glutathione; Guanine; proton; Water; Hydrogen sulfide; Hg2+; L-histidine; L-isoleucine; indole-3-acetate; Inosine; potassium; (R)-lactate; (S)-lactate; Lactose; L-leucine; L-lysinium(1+); (S)-malate(2-); Maltose; D-Mannose; Melibiose; D-Methionine; L-methionine; L-methionyl-L-alanine; L-methionine-R-sulfoxide; L-Methionine Sulfoxide; magnesium; Mn2+; D-Mannitol; Sodium; Nicotinate; Ammonium; nickel; Nitrite; Nitrate; O2; Ornithine; Lead; L-phenylalanine; Protoheme; hydrogenphosphate; propionate; Diphosphate; L-proline; Putrescine; Pyridoxamine; Pyridoxal; Pyridoxine; D-ribose; Riboflavin; Salicin; D-glucitol; D-serine; L-serine; Sulfite; sulfate; Spermidine; Succinate; Sucrose; Thiamin; L-threonine; Thymidine; Trehalose; L-tyrosine; uracil; Urea; Uridine; L-valine; Xanthine; Zinc.

Subsystem: Exchange/demand reaction